Degradation of aromatic compounds - Ornithinimicrobium ciconiae
KEGG pathway orz01220
Organism: Ornithinimicrobium ciconiae (Prokaryotes > Bacteria > Actinomycetota > Ornithinimicrobium)
Genes are placed on KEGG's reference pathway by orthology. The organism may not use every step.
Class: Pathway map

## Homoprotocatechuate degradation, homoprotocatechuate => 2-oxohept-3-enedioate (module M00533, partly present)
(1) 3,4-Dihydroxyphenylacetate => 2-Hydroxy-5-carboxymethylmuconate semialdehyde. Reaction R03303. No gene is listed for this step.
(2) 2-Hydroxy-5-carboxymethylmuconate semialdehyde => 5-Carboxymethyl-2-hydroxymuconate. 2-Hydroxy-5-carboxymethylmuconate semialdehyde + NAD+ + H2O <=> 5-Carboxymethyl-2-hydroxymuconate + NADH + H+ (R04418, EC 1.2.1.60). Catalysed by 5-carboxymethyl-2-hydroxymuconic-semialdehyde dehydrogenase: hpaE (FNH13_15075).
(3) 5-Carboxymethyl-2-hydroxymuconate => 5-Carboxy-2-oxohept-3-enedioate. Reaction R04379. No gene is listed for this step.
(4) 5-Carboxy-2-oxohept-3-enedioate => 2-Hydroxyhepta-2,4-dienedioate. 5-Carboxy-2-oxohept-3-enedioate <=> 2-Hydroxyhepta-2,4-dienedioate + CO2 (R04380, EC 4.1.1.68). Catalysed by 5-oxopent-3-ene-1,2,5-tricarboxylate decarboxylase / 2-hydroxyhepta-2,4-diene-1,7-dioate isomerase: FNH13_15065.
(5) 2-Hydroxyhepta-2,4-dienedioate => 2-Oxohept-3-enedioate. 2-Oxohept-3-enedioate <=> 2-Hydroxyhepta-2,4-dienedioate (R04134, EC 5.3.3.-). Catalysed by 5-oxopent-3-ene-1,2,5-tricarboxylate decarboxylase / 2-hydroxyhepta-2,4-diene-1,7-dioate isomerase: FNH13_15065.

## Catechol ortho-cleavage, catechol => 3-oxoadipate (module M00568, partly present)
(1) Catechol => cis,cis-Muconate. Catechol + Oxygen <=> cis,cis-Muconate (R00817, EC 1.13.11.1). Catalysed by catechol 1,2-dioxygenase: catA (FNH13_07725).
(2) cis,cis-Muconate => (S)-5-Oxo-2,5-dihydrofuran-2-acetate. Reaction R06989. No gene is listed for this step.
(3) (S)-5-Oxo-2,5-dihydrofuran-2-acetate <=> 2-Oxo-2,3-dihydrofuran-5-acetate (R06990, EC 5.3.3.4). Catalysed by muconolactone D-isomerase: FNH13_07730.
(4) 2-Oxo-2,3-dihydrofuran-5-acetate => 3-Oxoadipate. 2-Oxo-2,3-dihydrofuran-5-acetate + H2O <=> 3-Oxoadipate (R02991, EC 3.1.1.24). Catalysed by 3-oxoadipate enol-lactonase: FNH13_07490.

## Further reactions
Catechol => 2-Hydroxymuconate semialdehyde. Catechol + Oxygen <=> 2-Hydroxymuconate semialdehyde (R00816, EC 1.13.11.2). Catalysed by catechol 2,3-dioxygenase: FNH13_09090.
4-Methylcatechol => 2-Hydroxy-5-methyl-cis,cis-muconic semialdehyde. 4-Methylcatechol + Oxygen <=> 2-Hydroxy-5-methyl-cis,cis-muconic semialdehyde (R05295, EC 1.13.11.2). Catalysed by catechol 2,3-dioxygenase: FNH13_09090.
trans-Cinnamate => cis-3-(3-Carboxyethenyl)-3,5-cyclohexadiene-1,2-diol. trans-Cinnamate + Oxygen + NADH + H+ <=> cis-3-(3-Carboxyethenyl)-3,5-cyclohexadiene-1,2-diol + NAD+ (R06783, EC 1.14.12.19). Catalysed by 3-phenylpropionate/trans-cinnamate dioxygenase ferredoxin reductase component: FNH13_09105; 3-phenylpropionate/trans-cinnamate dioxygenase ferredoxin component: FNH13_11250.
4-Methylcatechol => 3-Methyl-cis,cis-hexadienedioate. 4-Methylcatechol + Oxygen <=> 3-Methyl-cis,cis-hexadienedioate (R05299, EC 1.13.11.1). Catalysed by catechol 1,2-dioxygenase: catA.
2,3-Dihydroxytoluene => 2-Hydroxy-6-keto-2,4-heptadienoate. 2,3-Dihydroxytoluene + Oxygen <=> 2-Hydroxy-6-keto-2,4-heptadienoate (R04089, EC 1.13.11.2). Catalysed by catechol 2,3-dioxygenase: FNH13_09090.
epsilon-Caprolactone => 6-Hydroxyhexanoic acid. epsilon-Caprolactone + H2O <=> 6-Hydroxyhexanoic acid (R03751, EC 3.1.1.83). Catalysed by epsilon-lactone hydrolase: FNH13_03210.
3-Vinylcatechol => 2-Hydroxy-6-oxoocta-2,4,7-trienoate. 3-Vinylcatechol + Oxygen <=> 2-Hydroxy-6-oxoocta-2,4,7-trienoate (R05404, EC 1.13.11.2). Catalysed by catechol 2,3-dioxygenase: FNH13_09090.
2-Chloromaleylacetate => 2-Maleylacetate. 2-Chloromaleylacetate + NADH <=> 2-Maleylacetate + NAD+ + Cl- (R05355, EC 1.3.1.32). Catalysed by maleylacetate reductase: FNH13_06930.
(4R,7R)-4-Isopropenyl-7-methyl-2-oxo-oxepanone => (3R)-6-Hydroxy-3-isopropenyl-heptanoate. (4R,7R)-4-Isopropenyl-7-methyl-2-oxo-oxepanone + H2O <=> (3R)-6-Hydroxy-3-isopropenyl-heptanoate (R06390, EC 3.1.1.83). Catalysed by epsilon-lactone hydrolase: FNH13_03210.
Phenylpropanoate => cis-3-(Carboxy-ethyl)-3,5-cyclo-hexadiene-1,2-diol. Phenylpropanoate + Oxygen + NADH + H+ <=> cis-3-(Carboxy-ethyl)-3,5-cyclo-hexadiene-1,2-diol + NAD+ (R06782, EC 1.14.12.19). Catalysed by 3-phenylpropionate/trans-cinnamate dioxygenase ferredoxin reductase component: FNH13_09105; 3-phenylpropionate/trans-cinnamate dioxygenase ferredoxin component: FNH13_11250.
2-Bromomaleylacetate => 2-Maleylacetate. 2-Bromomaleylacetate + NADH + H+ <=> 2-Maleylacetate + NAD+ + Bromide (R07781, EC 1.3.1.32). Catalysed by maleylacetate reductase: FNH13_06930.
